A KEGG organism pathway
Organism: Nitrosomonas stercoris (Prokaryotes > Bacteria > Betaproteobacteria > Nitrosomonas)
Derived from the reference map by orthology, which does not show that the pathway is active here.

Reaction sequence 1 (genes listed for only part of it)
Step 1: CO2 + D-Ribulose 1,5-bisphosphate <=> 3-Phospho-D-glycerate. D-Ribulose 1,5-bisphosphate + CO2 + H2O <=> 2 3-Phospho-D-glycerate (R00024, EC 4.1.1.39). Catalysed by ribulose-bisphosphate carboxylase large chain: Nstercoris_01366; ribulose-bisphosphate carboxylase small chain: Nstercoris_01367.
Step 2: 3-Phospho-D-glycerate <=> 3-Phospho-D-glyceroyl phosphate. ATP + 3-Phospho-D-glycerate <=> ADP + 3-Phospho-D-glyceroyl phosphate (R01512, EC 2.7.2.3). Catalysed by phosphoglycerate kinase: Nstercoris_01668.
Step 3: 3-Phospho-D-glyceroyl phosphate <=> D-Glyceraldehyde 3-phosphate. D-Glyceraldehyde 3-phosphate + Orthophosphate + NAD+ <=> 3-Phospho-D-glyceroyl phosphate + NADH + H+ (R01061, EC 1.2.1.12). Catalysed by glyceraldehyde 3-phosphate dehydrogenase (phosphorylating): Nstercoris_01669.
Step 4: D-Glyceraldehyde 3-phosphate <=> Glycerone phosphate (R01015, EC 5.3.1.1). Catalysed by triosephosphate isomerase (TIM): Nstercoris_00635.
Step 5: D-Glyceraldehyde 3-phosphate + Glycerone phosphate <=> D-Fructose 1,6-bisphosphate. D-Fructose 1,6-bisphosphate <=> Glycerone phosphate + D-Glyceraldehyde 3-phosphate (R01068, EC 4.1.2.13). Catalysed by fructose-bisphosphate aldolase, class II: Nstercoris_01666.
Step 6: D-Fructose 1,6-bisphosphate <=> D-Fructose 6-phosphate. D-Fructose 1,6-bisphosphate + H2O <=> D-Fructose 6-phosphate + Orthophosphate (R00762, EC 3.1.3.11). Catalysed by fructose-1,6-bisphosphatase I: Nstercoris_01947.
Step 7: D-Fructose 6-phosphate + D-Glyceraldehyde 3-phosphate <=> D-Erythrose 4-phosphate + D-Xylulose 5-phosphate (R01067, EC 2.2.1.1). Catalysed by transketolase: Nstercoris_01670.
Step 8: D-Erythrose 4-phosphate + Glycerone phosphate <=> Sedoheptulose 1,7-bisphosphate. Sedoheptulose 1,7-bisphosphate <=> Glycerone phosphate + D-Erythrose 4-phosphate (R01829, EC 4.1.2.13). Catalysed by fructose-bisphosphate aldolase, class II: Nstercoris_01666.
Step 9: From the product of step 7: D-Erythrose 4-phosphate + D-Fructose 6-phosphate <=> Sedoheptulose 7-phosphate + D-Glyceraldehyde 3-phosphate. Sedoheptulose 7-phosphate + D-Glyceraldehyde 3-phosphate <=> D-Erythrose 4-phosphate + D-Fructose 6-phosphate (R08575, EC 2.2.1.2). Catalysed by transaldolase: Nstercoris_02020.
Step 10: From the product of step 8: Sedoheptulose 1,7-bisphosphate <=> Sedoheptulose 7-phosphate. Reaction R01845. No gene is listed for this step.
Step 11: Sedoheptulose 7-phosphate + D-Glyceraldehyde 3-phosphate <=> D-Ribose 5-phosphate + D-Xylulose 5-phosphate (R01641, EC 2.2.1.1). Catalysed by transketolase: Nstercoris_01670.
Step 12: D-Ribose 5-phosphate <=> D-Ribulose 5-phosphate (R01056, EC 5.3.1.6). Catalysed by ribose 5-phosphate isomerase A: Nstercoris_02128.
Step 13: From the product of step 11: D-Xylulose 5-phosphate <=> D-Ribulose 5-phosphate. D-Ribulose 5-phosphate <=> D-Xylulose 5-phosphate (R01529, EC 5.1.3.1). Catalysed by ribulose-phosphate 3-epimerase: Nstercoris_02023.
Step 14: D-Ribulose 5-phosphate <=> D-Ribulose 1,5-bisphosphate. ATP + D-Ribulose 5-phosphate <=> ADP + D-Ribulose 1,5-bisphosphate (R01523, EC 2.7.1.19). Catalysed by phosphoribulokinase: Nstercoris_01706.

Reaction sequence 2
Step 1: beta-D-Glucose 6-phosphate <=> D-Glucono-1,5-lactone 6-phosphate. beta-D-Glucose 6-phosphate + NADP+ <=> D-Glucono-1,5-lactone 6-phosphate + NADPH + H+ (R02736, EC 1.1.1.363, 1.1.1.49). Catalysed by glucose-6-phosphate 1-dehydrogenase: Nstercoris_00490. Alternatively: beta-D-Glucose 6-phosphate + NAD+ <=> D-Glucono-1,5-lactone 6-phosphate + NADH + H+ (R10907, EC 1.1.1.363). Catalysed by glucose-6-phosphate 1-dehydrogenase: Nstercoris_00490.
Step 2: D-Glucono-1,5-lactone 6-phosphate <=> 6-Phospho-D-gluconate. D-Glucono-1,5-lactone 6-phosphate + H2O <=> 6-Phospho-D-gluconate (R02035, EC 3.1.1.31). Catalysed by 6-phosphogluconolactonase: Nstercoris_01203.
Step 3: 6-Phospho-D-gluconate <=> D-Ribulose 5-phosphate. 6-Phospho-D-gluconate + NADP+ <=> D-Ribulose 5-phosphate + CO2 + NADPH + H+ (R01528, EC 1.1.1.44). Catalysed by 6-phosphogluconate dehydrogenase: Nstercoris_00491. Alternatively: 6-Phospho-D-gluconate + NAD+ <=> D-Ribulose 5-phosphate + CO2 + NADH + H+ (R10221, EC 1.1.1.343). Catalysed by 6-phosphogluconate dehydrogenase: Nstercoris_00491.
Step 4: D-Ribulose 5-phosphate <=> D-Xylulose 5-phosphate. Reaction R01529 (Nstercoris_02023), as in step 13 of reaction sequence 1.
Step 5: From the product of step 3: D-Ribulose 5-phosphate <=> D-Ribose 5-phosphate. Reaction R01056 (Nstercoris_02128), as in step 12 of reaction sequence 1.
Step 6: D-Ribose 5-phosphate + D-Xylulose 5-phosphate <=> Sedoheptulose 7-phosphate + D-Glyceraldehyde 3-phosphate. Reaction R01641 (Nstercoris_01670), as in step 11 of reaction sequence 1.
Step 7: Sedoheptulose 7-phosphate + D-Glyceraldehyde 3-phosphate <=> D-Erythrose 4-phosphate + D-Fructose 6-phosphate. Reaction R08575 (Nstercoris_02020), as in step 9 of reaction sequence 1.
Step 8: D-Erythrose 4-phosphate + D-Xylulose 5-phosphate <=> D-Fructose 6-phosphate + D-Glyceraldehyde 3-phosphate. Reaction R01067 (Nstercoris_01670), as in step 7 of reaction sequence 1.
Step 9: D-Fructose 6-phosphate <=> alpha-D-Glucose 6-phosphate. alpha-D-Glucose 6-phosphate <=> D-Fructose 6-phosphate (R13199, EC 5.3.1.9). Catalysed by glucose-6-phosphate isomerase: Nstercoris_01870.
Step 10: alpha-D-Glucose 6-phosphate <=> beta-D-Glucose 6-phosphate (R02739, EC 5.1.3.15, 5.3.1.9). Catalysed by glucose-6-phosphate 1-epimerase: Nstercoris_00817, Nstercoris_00942; glucose-6-phosphate isomerase: Nstercoris_01870.

Reaction sequence 3
Step 1: Glycine <=> L-Serine. 5,10-Methylenetetrahydrofolate + Glycine + H2O <=> Tetrahydrofolate + L-Serine (R00945, EC 2.1.2.1). Catalysed by glycine hydroxymethyltransferase: Nstercoris_01516.
Step 2: L-Serine <=> Hydroxypyruvate. L-Serine + Glyoxylate <=> Hydroxypyruvate + Glycine (R00588, EC 2.6.1.45). Catalysed by alanine-glyoxylate transaminase / serine-glyoxylate transaminase / serine-pyruvate transaminase: Nstercoris_01087.
Step 3: Hydroxypyruvate <=> D-Glycerate. D-Glycerate + NAD+ <=> Hydroxypyruvate + NADH + H+ (R01388, EC 1.1.1.29). Catalysed by glycerate dehydrogenase: Nstercoris_02256.
Step 4: D-Glycerate <=> 2-Phospho-D-glycerate. D-Glycerate + ATP <=> 2-Phospho-D-glycerate + ADP (R08572, EC 2.7.1.165). Catalysed by glycerate 2-kinase: Nstercoris_00798.
Step 5: 2-Phospho-D-glycerate <=> Phosphoenolpyruvate. 2-Phospho-D-glycerate <=> Phosphoenolpyruvate + H2O (R00658, EC 4.2.1.11). Catalysed by enolase 1/2/3: Nstercoris_00973.
Step 6: Phosphoenolpyruvate <=> Oxaloacetate. Orthophosphate + Oxaloacetate <=> H2O + Phosphoenolpyruvate + CO2 (R00345, EC 4.1.1.31). Catalysed by phosphoenolpyruvate carboxylase: Nstercoris_00200.
Step 7: Oxaloacetate <=> (S)-Malate. (S)-Malate + NAD+ <=> Oxaloacetate + NADH + H+ (R00342, EC 1.1.1.37). Catalysed by malate dehydrogenase: Nstercoris_00039.
Step 8: (S)-Malate <=> L-Malyl-CoA. ATP + (S)-Malate + CoA <=> ADP + Orthophosphate + L-Malyl-CoA (R01256, EC 6.2.1.9). Catalysed by malate-CoA ligase subunit alpha: Nstercoris_01829; malate-CoA ligase subunit beta: Nstercoris_01830.
Step 9: L-Malyl-CoA <=> Glyoxylate. L-Malyl-CoA <=> Acetyl-CoA + Glyoxylate (R00473, EC 4.1.3.24). Catalysed by malyl-CoA/(S)-citramalyl-CoA lyase: Nstercoris_01831.
Step 10: Glyoxylate <=> Glycine. Reaction R00588 (Nstercoris_01087), as in step 2 of reaction sequence 3.

Reaction sequence 4
Step 1: Ammonia <=> Hydroxylamine. Ammonia + Oxygen + Ubiquinol <=> Hydroxylamine + H2O + Ubiquinone (R00148, EC 1.14.99.39). Catalysed by methane/ammonia monooxygenase subunit B: Nstercoris_00327, Nstercoris_01427; methane/ammonia monooxygenase subunit C: Nstercoris_01541; ammonia monooxygenase subunit A: Nstercoris_00328, Nstercoris_01426.
Step 2: Hydroxylamine <=> Nitrite. Hydroxylamine + H2O + 4 Ferricytochrome c <=> Nitrite + 4 Ferrocytochrome c + 5 H+ (R10164, EC 1.7.2.6). Catalysed by hydroxylamine dehydrogenase: Nstercoris_00693, Nstercoris_01409, Nstercoris_02225.

Reaction sequence 5
Step 1: Acetyl-CoA <=> Acetyl phosphate. Acetyl-CoA + Orthophosphate <=> CoA + Acetyl phosphate (R00230, EC 2.3.1.8). Catalysed by phosphate acetyltransferase: Nstercoris_01121.
Step 2: Acetyl phosphate <=> Acetate. ATP + Acetate <=> ADP + Acetyl phosphate (R00315, EC 2.7.2.1). Catalysed by acetate kinase: Nstercoris_01122.

Reaction sequence 6 (genes listed for only part of it)
Step 1: Acetyl-CoA <=> Pyruvate. Reaction R01196 or R10866. No gene is listed for this step.
Step 2: Pyruvate <=> Phosphoenolpyruvate. ATP + Pyruvate + H2O <=> AMP + Phosphoenolpyruvate + Orthophosphate (R00199, EC 2.7.9.2). Catalysed by pyruvate, water dikinase: Nstercoris_02239.
Step 3: Phosphoenolpyruvate <=> Oxaloacetate. Reaction R00345 (Nstercoris_00200), as in step 6 of reaction sequence 3.
Step 4: Oxaloacetate <=> (S)-Malate. Reaction R00342 (Nstercoris_00039), as in step 7 of reaction sequence 3.
Step 5: (S)-Malate <=> Fumarate. (S)-Malate <=> Fumarate + H2O (R01082, EC 4.2.1.2). Catalysed by fumarate hydratase, class II: Nstercoris_01303.
Step 6: Fumarate <=> Succinate. Quinone + Succinate <=> Hydroquinone + Fumarate (R02164, EC 1.3.5.1). Catalysed by succinate dehydrogenase flavoprotein subunit: Nstercoris_00969; succinate dehydrogenase iron-sulfur subunit: Nstercoris_02244; succinate dehydrogenase cytochrome b subunit: Nstercoris_00971; succinate dehydrogenase membrane anchor subunit: Nstercoris_00970.
Step 7: Succinate <=> Succinyl-CoA. ATP + Succinate + CoA <=> ADP + Orthophosphate + Succinyl-CoA (R00405, EC 6.2.1.5). Catalysed by succinyl-CoA synthetase alpha subunit: Nstercoris_01106; succinyl-CoA synthetase beta subunit: Nstercoris_01105.
Step 8: Succinyl-CoA <=> 2-Oxoglutarate. Reaction R01197. No gene is listed for this step.
Step 9: 2-Oxoglutarate <=> Isocitrate. Isocitrate + NADP+ <=> 2-Oxoglutarate + CO2 + NADPH + H+ (R00267, EC 1.1.1.42). Catalysed by isocitrate dehydrogenase: Nstercoris_01757.
Step 10: Isocitrate <=> cis-Aconitate. Isocitrate <=> cis-Aconitate + H2O (R01900, EC 4.2.1.3). Catalysed by aconitate hydratase A / 2-methylisocitrate dehydratase: Nstercoris_00816, Nstercoris_00943.
Step 11: cis-Aconitate <=> Citrate. Citrate <=> cis-Aconitate + H2O (R01325, EC 4.2.1.3). Catalysed by aconitate hydratase A / 2-methylisocitrate dehydratase: Nstercoris_00816, Nstercoris_00943.
Step 12: Citrate <=> (3S)-Citryl-CoA. Reaction R01322. No gene is listed for this step.
Step 13: (3S)-Citryl-CoA <=> Oxaloacetate + Acetyl-CoA. Reaction R00354. No gene is listed for this step.

Reaction sequence 7 (genes listed for only part of it)
Step 1: Sulfate <=> Adenylyl sulfate. ATP + Sulfate <=> Diphosphate + Adenylyl sulfate (R00529, EC 2.7.7.4). Catalysed by sulfate adenylyltransferase subunit 1: Nstercoris_01961; sulfate adenylyltransferase subunit 2: Nstercoris_01960.
Step 2: Adenylyl sulfate <=> 3'-Phosphoadenylyl sulfate. Reaction R00509. No gene is listed for this step.
Step 3: 3'-Phosphoadenylyl sulfate <=> Sulfite. Thioredoxin + 3'-Phosphoadenylyl sulfate <=> Thioredoxin disulfide + Sulfite + Adenosine 3',5'-bisphosphate (R02021, EC 1.8.4.8). Catalysed by phosphoadenosine phosphosulfate reductase: Nstercoris_01959.
Step 4: Sulfite <=> Hydrogen sulfide. Hydrogen sulfide + 3 NADP+ + 3 H2O <=> Sulfite + 3 NADPH + 3 H+ (R00858, EC 1.8.1.2). Catalysed by sulfite reductase (NADPH) flavoprotein alpha-component: Nstercoris_01957; sulfite reductase (NADPH) hemoprotein beta-component: Nstercoris_01956.

Reaction sequence 8 (genes listed for only part of it)
Step 1: Nitrate <=> Nitrite. Reaction R00798. No gene is listed for this step.
Step 2: Nitrite <=> Nitric oxide. Nitric oxide + H2O + Ferricytochrome c <=> Nitrite + Ferrocytochrome c + H+ (R00783, EC 1.7.2.1). Catalysed by nitrite reductase (NO-forming): Nstercoris_02117. Alternatively: Nitric oxide + H2O + Oxidized azurin <=> Nitrite + Reduced azurin + H+ (R00785, EC 1.7.2.1). Catalysed by nitrite reductase (NO-forming): Nstercoris_02117.
Step 3: Nitric oxide <=> Nitrous oxide. 2 Nitric oxide + 2 Ferrocytochrome c + 2 H+ <=> Nitrous oxide + 2 Ferricytochrome c + H2O (R00294, EC 1.7.2.5). Catalysed by nitric oxide reductase subunit C: Nstercoris_01283; nitric oxide reductase subunit B: Nstercoris_01282.
Step 4: Nitrous oxide <=> Nitrogen. Reaction R02804. No gene is listed for this step.

Further reactions
- Acetyl-CoA <=> Malonyl-CoA. ATP + Acetyl-CoA + HCO3- <=> ADP + Orthophosphate + Malonyl-CoA (R00742, EC 6.4.1.2). Catalysed by acetyl-CoA carboxylase, biotin carboxylase subunit: Nstercoris_01571; acetyl-CoA carboxylase carboxyl transferase subunit alpha: Nstercoris_01176; acetyl-CoA carboxylase carboxyl transferase subunit beta: Nstercoris_01443; acetyl-CoA carboxylase biotin carboxyl carrier protein: Nstercoris_01570.
- Propanoyl-CoA <=> L-erythro-3-Methylmalyl-CoA. Propanoyl-CoA + Glyoxylate <=> L-erythro-3-Methylmalyl-CoA (R00934, EC 4.1.3.24). Catalysed by malyl-CoA/(S)-citramalyl-CoA lyase: Nstercoris_01831.
- (3S)-Citramalyl-CoA <=> Acetyl-CoA + Pyruvate (R00237, EC 4.1.3.25). Catalysed by malyl-CoA/(S)-citramalyl-CoA lyase: Nstercoris_01831.
- (S)-3-Hydroxybutanoyl-CoA <=> Acetoacetyl-CoA. (S)-3-Hydroxybutanoyl-CoA + NAD+ <=> Acetoacetyl-CoA + NADH + H+ (R01975, EC 1.1.1.35). Catalysed by 3-hydroxyacyl-CoA dehydrogenase: Nstercoris_00580.
- Acetoacetyl-CoA <=> Acetyl-CoA. 2 Acetyl-CoA <=> CoA + Acetoacetyl-CoA (R00238, EC 2.3.1.16, 2.3.1.9). Catalysed by acetyl-CoA C-acetyltransferase: Nstercoris_01833; acetyl-CoA acyltransferase: Nstercoris_00579.
- 2-Hydroxymuconate <=> gamma-Oxalocrotonate (R03966, EC 5.3.2.6). Catalysed by 4-oxalocrotonate tautomerase: Nstercoris_02125.
- 2-Hydroxy-5-methyl-cis,cis-muconate <=> 2-Oxo-5-methyl-cis-muconate (R05389, EC 5.3.2.6). Catalysed by 4-oxalocrotonate tautomerase: Nstercoris_02125.
- Oxaloacetate + Acetyl-CoA <=> Citrate. Citrate + CoA <=> Acetyl-CoA + H2O + Oxaloacetate (R00351, EC 2.3.3.1). Catalysed by citrate synthase: Nstercoris_02246.
- Isocitrate <=> Oxalosuccinate. Isocitrate + NADP+ <=> Oxalosuccinate + NADPH + H+ (R01899, EC 1.1.1.42). Catalysed by isocitrate dehydrogenase: Nstercoris_01757.
- Oxalosuccinate <=> 2-Oxoglutarate. Oxalosuccinate <=> 2-Oxoglutarate + CO2 (R00268, EC 1.1.1.42). Catalysed by isocitrate dehydrogenase: Nstercoris_01757.
- 2-Oxoglutarate <=> L-Glutamate. L-Glutamate + NADP+ + H2O <=> 2-Oxoglutarate + Ammonia + NADPH + H+ (R00248, EC 1.4.1.4). Catalysed by glutamate dehydrogenase (NADP+): Nstercoris_01263.
- 5-Oxopentanoate <=> Glutarate. 5-Oxopentanoate + NAD+ + H2O <=> Glutarate + NADH + H+ (R02401, EC 1.2.1.20). Catalysed by succinate-semialdehyde dehydrogenase / glutarate-semialdehyde dehydrogenase: Nstercoris_00361.
- 3-Oxoadipyl-CoA <=> Succinyl-CoA. Succinyl-CoA + Acetyl-CoA <=> CoA + 3-Oxoadipyl-CoA (R00829, EC 2.3.1.16). Catalysed by acetyl-CoA acyltransferase: Nstercoris_00579.
- Acetate <=> Acetyl-CoA. ATP + Acetate + CoA <=> AMP + Diphosphate + Acetyl-CoA (R00235, EC 6.2.1.1). Catalysed by acetyl-CoA synthetase: Nstercoris_02227.
- 10-Formyltetrahydrofolate <=> 5,10-Methenyltetrahydrofolate. 5,10-Methenyltetrahydrofolate + H2O <=> 10-Formyltetrahydrofolate + H+ (R01655, EC 3.5.4.9). Catalysed by methylenetetrahydrofolate dehydrogenase (NADP+) / methenyltetrahydrofolate cyclohydrolase: Nstercoris_00395.
- 5,10-Methenyltetrahydrofolate <=> 5,10-Methylenetetrahydrofolate. 5,10-Methylenetetrahydrofolate + NADP+ <=> 5,10-Methenyltetrahydrofolate + NADPH (R01220, EC 1.5.1.5). Catalysed by methylenetetrahydrofolate dehydrogenase (NADP+) / methenyltetrahydrofolate cyclohydrolase: Nstercoris_00395.
- 5,10-Methylenetetrahydrofolate <=> 5-Methyltetrahydrofolate. 5-Methyltetrahydrofolate + NAD+ <=> 5,10-Methylenetetrahydrofolate + NADH + H+ (R07168, EC 1.5.1.54). Catalysed by methylenetetrahydrofolate reductase (NADH): Nstercoris_01582.
- (2R)-3-Sulfolactate <=> 3-Sulfopyruvate. (2R)-3-Sulfolactate + NAD+ <=> 3-Sulfopyruvate + NADH + H+ (R07136, EC 1.1.1.37). Catalysed by malate dehydrogenase: Nstercoris_00039.
- L-Aspartate <=> 4-Phospho-L-aspartate. ATP + L-Aspartate <=> ADP + 4-Phospho-L-aspartate (R00480, EC 2.7.2.4). Catalysed by aspartate kinase: Nstercoris_02018.
- 4-Phospho-L-aspartate <=> L-Aspartate 4-semialdehyde. L-Aspartate 4-semialdehyde + Orthophosphate + NADP+ <=> 4-Phospho-L-aspartate + NADPH + H+ (R02291, EC 1.2.1.11). Catalysed by aspartate-semialdehyde dehydrogenase: Nstercoris_01437.
- D-Fructose 6-phosphate <=> D-Fructose 1,6-bisphosphate. ATP + D-Fructose 6-phosphate <=> ADP + D-Fructose 1,6-bisphosphate (R00756, EC 2.7.1.11). Catalysed by ATP-dependent phosphofructokinase / diphosphate-dependent phosphofructokinase: Nstercoris_00062.
- (S)-Malate <=> Pyruvate + CO2. (S)-Malate + NADP+ <=> Pyruvate + CO2 + NADPH + H+ (R00216, EC 1.1.1.40). Catalysed by malate dehydrogenase (oxaloacetate-decarboxylating)(NADP+): Nstercoris_01355.
- Methane <=> Methanol. Methane + Hydroquinone + Oxygen <=> Methanol + Quinone + H2O (R09518, EC 1.14.18.3). Catalysed by methane/ammonia monooxygenase subunit B: Nstercoris_00327, Nstercoris_01427; methane/ammonia monooxygenase subunit C: Nstercoris_01541.
- Thiosulfate <=> Tetrathionate. 2 Thiosulfate + 2 Ferricytochrome c <=> Tetrathionate + 2 Ferrocytochrome c (R00029, EC 1.8.2.2). Catalysed by thiosulfate dehydrogenase: Nstercoris_00206.
- (Z)-But-2-ene-1,2,3-tricarboxylate <=> (2S,3R)-3-Hydroxybutane-1,2,3-tricarboxylate. (2S,3R)-3-Hydroxybutane-1,2,3-tricarboxylate <=> (Z)-But-2-ene-1,2,3-tricarboxylate + H2O (R04425, EC 4.2.1.99). Catalysed by aconitate hydratase A / 2-methylisocitrate dehydratase: Nstercoris_00816, Nstercoris_00943.
- Glycolate <=> Glyoxylate. Glycolate + Oxygen <=> Glyoxylate + Hydrogen peroxide (R00475, EC 1.1.3.15). Catalysed by glycolate dehydrogenase FAD-linked subunit: Nstercoris_01858; glycolate dehydrogenase FAD-binding subunit: Nstercoris_01857; glycolate dehydrogenase iron-sulfur subunit: Nstercoris_01218, Nstercoris_01856.
- Glycolate <=> Glyoxylate. Glycolate + Acceptor <=> Glyoxylate + Reduced acceptor (R00476, EC 1.1.99.14). Catalysed by glycolate dehydrogenase FAD-linked subunit: Nstercoris_01858; glycolate dehydrogenase FAD-binding subunit: Nstercoris_01857; glycolate dehydrogenase iron-sulfur subunit: Nstercoris_01218, Nstercoris_01856.
- Glycolate <=> Glyoxylate. Glycolate + NAD+ <=> Glyoxylate + NADH + H+ (R00717, EC 1.1.1.29). Catalysed by glycerate dehydrogenase: Nstercoris_02256.
- Pyruvate <=> Phosphoenolpyruvate. ATP + Pyruvate <=> ADP + Phosphoenolpyruvate (R00200, EC 2.7.1.40). Catalysed by pyruvate kinase: Nstercoris_01667.
- Pyruvate <=> Acetyl-CoA. Pyruvate + CoA + NAD+ <=> Acetyl-CoA + CO2 + NADH + H+ (R00209, EC 1.2.1.104). Catalysed by pyruvate dehydrogenase E1 component: Nstercoris_00396; dihydrolipoyl dehydrogenase: Nstercoris_00038, Nstercoris_02032, Nstercoris_02203; pyruvate dehydrogenase E2 component (dihydrolipoyllysine-residue acetyltransferase): Nstercoris_00397.
- Succinate semialdehyde <=> Succinate. Succinate semialdehyde + NAD+ + H2O <=> Succinate + NADH + H+ (R00713, EC 1.2.1.16). Catalysed by succinate-semialdehyde dehydrogenase / glutarate-semialdehyde dehydrogenase: Nstercoris_00361.
- Succinate semialdehyde <=> Succinate. Succinate semialdehyde + NADP+ + H2O <=> Succinate + NADPH + H+ (R00714, EC 1.2.1.16, 1.2.1.79). Catalysed by succinate-semialdehyde dehydrogenase / glutarate-semialdehyde dehydrogenase: Nstercoris_00361.
- 2-Oxoglutarate <=> Succinyl-CoA. 2-Oxoglutarate + CoA + NAD+ <=> Succinyl-CoA + CO2 + NADH + H+ (R08549, EC 1.2.1.105). Catalysed by 2-oxoglutarate dehydrogenase E1 component: Nstercoris_02247; dihydrolipoyl dehydrogenase: Nstercoris_00038, Nstercoris_02032, Nstercoris_02203; 2-oxoglutarate dehydrogenase E2 component (dihydrolipoamide succinyltransferase): Nstercoris_02248.
- L-Glutamate <=> L-Glutamyl-tRNA(Glu). tRNA(Glu) + L-Glutamate + ATP <=> L-Glutamyl-tRNA(Glu) + Diphosphate + AMP (R05578, EC 6.1.1.17). Catalysed by glutamyl-tRNA synthetase: Nstercoris_01261.
- L-Glutamyl-tRNA(Glu) <=> (S)-4-Amino-5-oxopentanoate. L-Glutamyl-tRNA(Glu) + NADPH + H+ <=> (S)-4-Amino-5-oxopentanoate + tRNA(Glu) + NADP+ (R04109, EC 1.2.1.70). Catalysed by glutamyl-tRNA reductase: Nstercoris_01375.
- (S)-4-Amino-5-oxopentanoate <=> 5-Aminolevulinate. 5-Aminolevulinate <=> (S)-4-Amino-5-oxopentanoate (R02272, EC 5.4.3.8). Catalysed by glutamate-1-semialdehyde 2,1-aminomutase: Nstercoris_01529.
- 5-Aminolevulinate <=> Porphobilinogen. 2 5-Aminolevulinate <=> Porphobilinogen + 2 H2O (R00036, EC 4.2.1.24). Catalysed by porphobilinogen synthase: Nstercoris_00936.
- Porphobilinogen <=> Hydroxymethylbilane. 4 Porphobilinogen + H2O <=> Hydroxymethylbilane + 4 Ammonia (R00084, EC 2.5.1.61). Catalysed by hydroxymethylbilane synthase: Nstercoris_00199.
- Hydroxymethylbilane <=> Uroporphyrinogen III. Hydroxymethylbilane <=> Uroporphyrinogen III + H2O (R03165, EC 4.2.1.75). Catalysed by uroporphyrinogen-III synthase: Nstercoris_00198.
- Uroporphyrinogen III <=> Precorrin 2. 2 S-Adenosyl-L-methionine + Uroporphyrinogen III <=> 2 S-Adenosyl-L-homocysteine + Precorrin 2 (R03194, EC 2.1.1.107). Catalysed by uroporphyrin-III C-methyltransferase / precorrin-2 dehydrogenase / sirohydrochlorin ferrochelatase: Nstercoris_01598; uroporphyrin-III C-methyltransferase: Nstercoris_00197.
- Precorrin 2 <=> Sirohydrochlorin. Precorrin 2 + NAD+ <=> Sirohydrochlorin + NADH + H+ (R03947, EC 1.3.1.76). Catalysed by uroporphyrin-III C-methyltransferase / precorrin-2 dehydrogenase / sirohydrochlorin ferrochelatase: Nstercoris_01598.
- 3-Phospho-D-glycerate <=> 3-Phosphonooxypyruvate. 3-Phospho-D-glycerate + NAD+ <=> 3-Phosphonooxypyruvate + NADH + H+ (R01513, EC 1.1.1.95). Catalysed by D-3-phosphoglycerate dehydrogenase / 2-oxoglutarate reductase: Nstercoris_01206, Nstercoris_01677.
- D-Fructose 6-phosphate <=> D-Fructose 1,6-bisphosphate. Diphosphate + D-Fructose 6-phosphate <=> Orthophosphate + D-Fructose 1,6-bisphosphate (R00764, EC 2.7.1.90). Catalysed by ATP-dependent phosphofructokinase / diphosphate-dependent phosphofructokinase: Nstercoris_00062.
- D-Ribose 5-phosphate <=> 5-Phospho-alpha-D-ribose 1-diphosphate. ATP + D-Ribose 5-phosphate <=> AMP + 5-Phospho-alpha-D-ribose 1-diphosphate (R01049, EC 2.7.6.1). Catalysed by ribose-phosphate pyrophosphokinase: Nstercoris_01900.
- D-Lysine <=> 6-Amino-2-oxohexanoate. D-Lysine + 2-Oxo acid <=> 6-Amino-2-oxohexanoate + D-Amino acid (R02851, EC 2.6.1.21). Catalysed by D-alanine transaminase: Nstercoris_01694.
- L-Serine <=> O-Acetyl-L-serine. L-Serine + Acetyl-CoA <=> O-Acetyl-L-serine + CoA (R00586, EC 2.3.1.30). Catalysed by serine O-acetyltransferase: Nstercoris_01197.
- L-Serine <=> 5,10-Methylenetetrahydromethanopterin. L-Serine + 5,6,7,8-Tetrahydromethanopterin <=> 5,10-Methylenetetrahydromethanopterin + Glycine + H2O (R09099, EC 2.1.2.1). Catalysed by glycine hydroxymethyltransferase: Nstercoris_01516.
- 2-Phospho-D-glycerate <=> 3-Phospho-D-glycerate (R01518, EC 5.4.2.11). Catalysed by 2,3-bisphosphoglycerate-dependent phosphoglycerate mutase: Nstercoris_00636, Nstercoris_00753.
- alpha-D-Glucose 6-phosphate <=> beta-D-Fructose 6-phosphate (R02740, EC 5.3.1.9). Catalysed by glucose-6-phosphate isomerase: Nstercoris_01870.
- 4-Hydroxybenzoate <=> Phenol. 4-Hydroxybenzoate <=> Phenol + CO2 (R01238, EC 4.1.1.61). Catalysed by flavin prenyltransferase: Nstercoris_00317.
- S-(Hydroxymethyl)glutathione <=> S-Formylglutathione. S-(Hydroxymethyl)glutathione + NAD+ <=> S-Formylglutathione + NADH + H+ (R06983, EC 1.1.1.284). Catalysed by S-(hydroxymethyl)glutathione dehydrogenase / alcohol dehydrogenase: Nstercoris_00414.
- S-Formylglutathione <=> Formate. S-Formylglutathione + H2O <=> Formate + Glutathione (R00527, EC 3.1.2.12). Catalysed by S-formylglutathione hydrolase: Nstercoris_00415.
- L-Aspartate 4-semialdehyde <=> (2S,4S)-4-Hydroxy-2,3,4,5-tetrahydrodipicolinate. L-Aspartate 4-semialdehyde + Pyruvate <=> (2S,4S)-4-Hydroxy-2,3,4,5-tetrahydrodipicolinate + H2O (R10147, EC 4.3.3.7). Catalysed by 4-hydroxy-tetrahydrodipicolinate synthase: Nstercoris_00566.
- 3-Hydroxypimeloyl-CoA <=> 3-Oxopimeloyl-CoA. 3-Hydroxypimeloyl-CoA + NAD+ <=> 3-Oxopimeloyl-CoA + NADH + H+ (R05305, EC 1.1.1.35). Catalysed by 3-hydroxyacyl-CoA dehydrogenase: Nstercoris_00580.
- 3-Oxopimeloyl-CoA <=> Glutaryl-CoA. 3-Oxopimeloyl-CoA + CoA <=> Glutaryl-CoA + Acetyl-CoA (R05586, EC 2.3.1.16). Catalysed by acetyl-CoA acyltransferase: Nstercoris_00579.
- Ammonia <=> L-Glutamine. ATP + L-Glutamate + Ammonia <=> ADP + Orthophosphate + L-Glutamine (R00253, EC 6.3.1.2). Catalysed by glutamine synthetase: Nstercoris_01936.
- O-Succinyl-L-homoserine + Hydrogen sulfide <=> L-Homocysteine + Succinate (R01288, EC 2.5.1.-). Catalysed by O-succinylhomoserine sulfhydrylase: Nstercoris_01448.
- Hydrogen sulfide <=> Polysulfide. n Hydrogen sulfide + n Quinone <=> Polysulfide + n Hydroquinone (R10152, EC 1.8.5.4). Catalysed by sulfide:quinone oxidoreductase: Nstercoris_00910.
- D-Glucose 1-phosphate <=> UDP-glucose. UTP + D-Glucose 1-phosphate <=> Diphosphate + UDP-glucose (R00289, EC 2.7.7.9). Catalysed by UTP--glucose-1-phosphate uridylyltransferase: Nstercoris_00363.
- UDP-glucose <=> UDP-glucuronate. UDP-glucose + H2O + 2 NAD+ <=> UDP-glucuronate + 2 NADH + 2 H+ (R00286, EC 1.1.1.22). Catalysed by UDPglucose 6-dehydrogenase: Nstercoris_00760.
- O-Phospho-L-serine <=> L-Serine. O-Phospho-L-serine + H2O <=> L-Serine + Orthophosphate (R00582, EC 3.1.3.3). Catalysed by phosphoserine phosphatase: Nstercoris_01356.
- (R)-Lactate <=> Pyruvate. (R)-Lactate + NAD+ <=> Pyruvate + NADH + H+ (R00704, EC 1.1.1.28). Catalysed by D-lactate dehydrogenase: Nstercoris_00052.
- Ethanol <=> Acetaldehyde. Ethanol + NAD+ <=> Acetaldehyde + NADH + H+ (R00754, EC 1.1.1.1). Catalysed by S-(hydroxymethyl)glutathione dehydrogenase / alcohol dehydrogenase: Nstercoris_00414.
- D-Fructose 1-phosphate <=> Glycerone phosphate. D-Fructose 1-phosphate <=> Glycerone phosphate + D-Glyceraldehyde (R02568, EC 4.1.2.13). Catalysed by fructose-bisphosphate aldolase, class II: Nstercoris_01666.
- beta-D-Glucose <=> beta-D-Glucose 6-phosphate. ATP + beta-D-Glucose <=> ADP + beta-D-Glucose 6-phosphate (R01600, EC 2.7.1.2). Catalysed by glucokinase: Nstercoris_01198.
- alpha-D-Glucose <=> alpha-D-Glucose 6-phosphate. ATP + alpha-D-Glucose <=> ADP + alpha-D-Glucose 6-phosphate (R01786, EC 2.7.1.2). Catalysed by glucokinase: Nstercoris_01198.
- D-Glucose 1-phosphate <=> alpha-D-Glucose 6-phosphate (R00959, EC 5.4.2.2). Catalysed by phosphomannomutase / phosphoglucomutase: Nstercoris_00242.
- L-Homoserine <=> O-Phospho-L-homoserine. ATP + L-Homoserine <=> ADP + O-Phospho-L-homoserine (R01771, EC 2.7.1.39). Catalysed by homoserine kinase type II: Nstercoris_01709.
- O-Phospho-L-homoserine <=> L-Threonine. O-Phospho-L-homoserine + H2O <=> L-Threonine + Orthophosphate (R01466, EC 4.2.3.1). Catalysed by threonine synthase: Nstercoris_02243.
- L-Homoserine <=> L-Aspartate 4-semialdehyde. L-Homoserine + NAD+ <=> L-Aspartate 4-semialdehyde + NADH + H+ (R01773, EC 1.1.1.3). Catalysed by homoserine dehydrogenase: Nstercoris_02242.
- L-Homoserine <=> L-Aspartate 4-semialdehyde. L-Homoserine + NADP+ <=> L-Aspartate 4-semialdehyde + NADPH + H+ (R01775, EC 1.1.1.3). Catalysed by homoserine dehydrogenase: Nstercoris_02242.
- L-Homoserine <=> O-Succinyl-L-homoserine. Succinyl-CoA + L-Homoserine <=> CoA + O-Succinyl-L-homoserine (R01777, EC 2.3.1.46). Catalysed by homoserine O-acetyltransferase/O-succinyltransferase: Nstercoris_02232.
- N-Succinyl-LL-2,6-diaminoheptanedioate <=> LL-2,6-Diaminoheptanedioate. N-Succinyl-LL-2,6-diaminoheptanedioate + H2O <=> Succinate + LL-2,6-Diaminoheptanedioate (R02734, EC 3.5.1.18). Catalysed by succinyl-diaminopimelate desuccinylase: Nstercoris_02249.
- LL-2,6-Diaminoheptanedioate <=> meso-2,6-Diaminoheptanedioate (R02735, EC 5.1.1.7). Catalysed by diaminopimelate epimerase: Nstercoris_01267.
- meso-2,6-Diaminoheptanedioate <=> L-Lysine. meso-2,6-Diaminoheptanedioate <=> L-Lysine + CO2 (R00451, EC 4.1.1.20). Catalysed by diaminopimelate decarboxylase: Nstercoris_01058, Nstercoris_01508.
- L-Fuculose 1-phosphate <=> (S)-Lactaldehyde + Glycerone phosphate. L-Fuculose 1-phosphate <=> Glycerone phosphate + (S)-Lactaldehyde (R02262, EC 4.1.2.17). Catalysed by L-fuculose-phosphate aldolase: Nstercoris_01103.
- 7-Methyl-3-oxo-6-octenoyl-CoA <=> 5-Methylhex-4-enoyl-CoA + Acetyl-CoA. 7-Methyl-3-oxo-6-octenoyl-CoA + CoA <=> 5-Methylhex-4-enoyl-CoA + Acetyl-CoA (R08091, EC 2.3.1.16). Catalysed by acetyl-CoA acyltransferase: Nstercoris_00579.
- 5-Methyl-3-oxo-4-hexenoyl-CoA <=> 3-Methylcrotonyl-CoA. 5-Methyl-3-oxo-4-hexenoyl-CoA + CoA <=> 3-Methylcrotonyl-CoA + Acetyl-CoA (R08095, EC 2.3.1.16). Catalysed by acetyl-CoA acyltransferase: Nstercoris_00579.
- O-Phospho-L-serine <=> 3-Phosphonooxypyruvate. O-Phospho-L-serine + 2-Oxoglutarate <=> 3-Phosphonooxypyruvate + L-Glutamate (R04173, EC 2.6.1.52). Catalysed by phosphoserine aminotransferase: Nstercoris_01676.
- 2,3,4,5-Tetrahydrodipicolinate <=> (2S,4S)-4-Hydroxy-2,3,4,5-tetrahydrodipicolinate. 2,3,4,5-Tetrahydrodipicolinate + NAD+ + H2O <=> (2S,4S)-4-Hydroxy-2,3,4,5-tetrahydrodipicolinate + NADH + H+ (R04198, EC 1.17.1.8). Catalysed by 4-hydroxy-tetrahydrodipicolinate reductase: Nstercoris_00026.
- 2,3,4,5-Tetrahydrodipicolinate <=> (2S,4S)-4-Hydroxy-2,3,4,5-tetrahydrodipicolinate. 2,3,4,5-Tetrahydrodipicolinate + NADP+ + H2O <=> (2S,4S)-4-Hydroxy-2,3,4,5-tetrahydrodipicolinate + NADPH + H+ (R04199, EC 1.17.1.8). Catalysed by 4-hydroxy-tetrahydrodipicolinate reductase: Nstercoris_00026.
- 2,3,4,5-Tetrahydrodipicolinate <=> N-Succinyl-2-L-amino-6-oxoheptanedioate. Succinyl-CoA + 2,3,4,5-Tetrahydrodipicolinate + H2O <=> CoA + N-Succinyl-2-L-amino-6-oxoheptanedioate (R04365, EC 2.3.1.117). Catalysed by 2,3,4,5-tetrahydropyridine-2,6-dicarboxylate N-succinyltransferase: Nstercoris_00931.
- N-Succinyl-LL-2,6-diaminoheptanedioate <=> N-Succinyl-2-L-amino-6-oxoheptanedioate. N-Succinyl-LL-2,6-diaminoheptanedioate + 2-Oxoglutarate <=> N-Succinyl-2-L-amino-6-oxoheptanedioate + L-Glutamate (R04475, EC 2.6.1.17). Catalysed by acetylornithine/N-succinyldiaminopimelate aminotransferase: Nstercoris_01735; N-succinyldiaminopimelate aminotransferase: Nstercoris_00930.
- trans-3-Chloro-2-propene-1-ol <=> trans-3-Chloroallyl aldehyde. trans-3-Chloro-2-propene-1-ol + NAD+ <=> trans-3-Chloroallyl aldehyde + NADH + H+ (R05233, EC 1.1.1.1). Catalysed by S-(hydroxymethyl)glutathione dehydrogenase / alcohol dehydrogenase: Nstercoris_00414.
- cis-3-Chloro-2-propene-1-ol <=> cis-3-Chloroallyl aldehyde. cis-3-Chloro-2-propene-1-ol + NAD+ <=> cis-3-Chloroallyl aldehyde + NADH + H+ (R05234, EC 1.1.1.1). Catalysed by S-(hydroxymethyl)glutathione dehydrogenase / alcohol dehydrogenase: Nstercoris_00414.
- Benzoylacetyl-CoA <=> Benzoyl-CoA. Benzoylacetyl-CoA + CoA <=> Benzoyl-CoA + Acetyl-CoA (R05506, EC 2.3.1.16). Catalysed by acetyl-CoA acyltransferase: Nstercoris_00579.
- 1-Hydroxymethylnaphthalene <=> 1-Naphthaldehyde. 1-Hydroxymethylnaphthalene + NAD+ <=> 1-Naphthaldehyde + NADH + H+ (R06917, EC 1.1.1.1). Catalysed by S-(hydroxymethyl)glutathione dehydrogenase / alcohol dehydrogenase: Nstercoris_00414.
- (2-Naphthyl)methanol <=> 2-Naphthaldehyde. (2-Naphthyl)methanol + NAD+ <=> 2-Naphthaldehyde + NADH + H+ (R06927, EC 1.1.1.1). Catalysed by S-(hydroxymethyl)glutathione dehydrogenase / alcohol dehydrogenase: Nstercoris_00414.
- Trinitrotoluene <=> 4-Hydroxylamino-2,6-dinitrotoluene. Trinitrotoluene + 2 NADPH + 2 H+ <=> 4-Hydroxylamino-2,6-dinitrotoluene + 2 NADP+ + H2O (R08014, EC 1.-.-.-). Catalysed by N-ethylmaleimide reductase: Nstercoris_00527.
- Trinitrotoluene <=> 4-Hydroxylamino-2,6-dinitrotoluene. Trinitrotoluene + 2 NADH + 2 H+ <=> 4-Hydroxylamino-2,6-dinitrotoluene + 2 NAD+ + H2O (R08017, EC 1.-.-.-). Catalysed by N-ethylmaleimide reductase: Nstercoris_00527.
- Trinitrotoluene <=> 2-Hydroxylamino-4,6-dinitrotoluene. Trinitrotoluene + 2 NADH + 2 H+ <=> 2-Hydroxylamino-4,6-dinitrotoluene + 2 NAD+ + H2O (R08042, EC 1.-.-.-). Catalysed by N-ethylmaleimide reductase: Nstercoris_00527.
- 3,24-Dioxocholest-4-en-26-oyl-CoA <=> 3-Oxochol-4-en-24-oyl-CoA. 3,24-Dioxocholest-4-en-26-oyl-CoA + CoA <=> 3-Oxochol-4-en-24-oyl-CoA + Propanoyl-CoA (R13467, EC 2.3.1.16). Catalysed by acetyl-CoA acyltransferase: Nstercoris_00579.
- 3,22-Dioxochol-4-en-24-oyl-CoA <=> 3-Oxopregnene-20-carboxyl-CoA. 3,22-Dioxochol-4-en-24-oyl-CoA + CoA <=> 3-Oxopregnene-20-carboxyl-CoA + Acetyl-CoA (R13471, EC 2.3.1.16). Catalysed by acetyl-CoA acyltransferase: Nstercoris_00579.
- 3-[(3aS,4S,5R,7aS)-5-Hydroxy-7a-methyl-1-oxooctahydro-1H-inden-4-yl]-3-oxopropanoyl-CoA <=> (3aS,4S,5R,7aS)-5-Hydroxy-7a-methyl-1-oxooctahydro-1H-indene-4-carboxyl-CoA + Acetyl-CoA. 3-[(3aS,4S,5R,7aS)-5-Hydroxy-7a-methyl-1-oxooctahydro-1H-inden-4-yl]-3-oxopropanoyl-CoA + CoA <=> (3aS,4S,5R,7aS)-5-Hydroxy-7a-methyl-1-oxooctahydro-1H-indene-4-carboxyl-CoA + Acetyl-CoA (R13479, EC 2.3.1.16). Catalysed by acetyl-CoA acyltransferase: Nstercoris_00579.
- 9-Carboxy-6-methyl-3,7-dioxononanoyl-CoA <=> 7-Carboxy-4-methyl-5-oxoheptanoyl-CoA. 9-Carboxy-6-methyl-3,7-dioxononanoyl-CoA + CoA <=> 7-Carboxy-4-methyl-5-oxoheptanoyl-CoA + Acetyl-CoA (R13483, EC 2.3.1.16). Catalysed by acetyl-CoA acyltransferase: Nstercoris_00579.

This pathway is Microbial metabolism in diverse environments - Nitrosomonas stercoris.
KEGG pathway nst01120
Class: Pathway map

Modules complete in this genome
- Formaldehyde assimilation, serine pathway (M00346)
- Pentose phosphate pathway (Pentose phosphate cycle) (M00004)
- Pentose phosphate pathway, oxidative phase, glucose-6P => ribulose-5P (M00006)
- Pentose phosphate pathway, non-oxidative phase, fructose-6P => ribose-5P (M00007)
- Nitrification, ammonia => nitrite (M00528)
- Phosphate acetyltransferase-acetate kinase pathway, acetyl-CoA => acetate (M00579)
- CAM (Crassulacean acid metabolism), dark (M00168)
- Reductive pentose phosphate cycle (Calvin cycle) (M00165)
